485.9947 (emmamglass/PATHGENN): beta-Alanine metabolism
Organism: Neisseria gonorrhoeae
4 reactions and 4 genes.
The model file names no subsystems; reactions are grouped by the subsystem or pathway that their identifiers have in BiGG, VMH, KEGG or MetaCyc, so a group may be only a fragment of its pathway.
The model names genes by KEGG entries, such as ngo:NGO0620. These are probably homologs, not this organism's own genes.

reaction | equation | compartment | EC | gene rule | PMID
L-Aspartate 1-Carboxy-Lyase (Beta-Alanine-Forming) | L-Aspartate + H+ => beta-Alanine + CO2 | cytosol | 4.1.1.11, 4.1.1.15 | ngo:NGO0620 | -
Pantoate:Beta-Alanine Ligase (Amp-Forming) | Pantoate + ATP + beta-Alanine => PPi + AMP + 2 H+ + PAN | cytosol | 6.3.2.1 | ngo:NGO0437 | -
3-Hydroxypropionyl-CoA hydro-lyase | 3-Hydroxypropanoyl-CoA <=> Acrylyl-CoA + H2O | cytosol | 4.2.1.116, 4.2.1.17 | dex:HWD60_13890 | -
Propanoyl-Coa:(Acceptor) 2,3-Oxidoreductase | Acrylyl-CoA + FADH2 => FAD + Propionyl-CoA | cytosol | 1.3.99.3 | sphz:E3D81_05400 | -

Genes: ngo:NGO0620, dex:HWD60_13890, sphz:E3D81_05400, ngo:NGO0437